One subsystem of AGORA2 Gea obscuriglobus UQM 2246, a genome-scale metabolic model of Gea obscuriglobus UQM 2246, version 2.01: 7 reactions and 21 genes.
Reactions are grouped by the subsystem they have in other AGORA2 strains.

1. b-galactosidase, EC 3.2.1.23
   H2O + Lactose => D-Galactose + D-glucose  (cytoplasm)
   Genes: GEMOB_RS18385 or GEMOB_RS08015 or GEMOB_RS54810 or GEMOB_RS06390 or GEMOB_RS02165

2. Galactokinase, EC 2.7.1.6
   ATP + D-Galactose => ADP + D-galactopyranose 1-phosphate + H+  (cytoplasm)

3. Galactose-1-Phosphate Uridylyltransferase, EC 2.7.7.10, 2.7.7.64
   D-galactopyranose 1-phosphate + H+ + UTP <=> Diphosphate + UDP-D-galactose(2-)  (cytoplasm)
   Genes: GEMOB_RS14780

4. UDPglucose 4-Epimerase, EC 5.1.3.2
   UDPglucose <=> UDP-D-galactose(2-)  (cytoplasm)
   Genes: GEMOB_RS18675 or GEMOB_RS31095 or GEMOB_RS50750 or GEMOB_RS14725 or GEMOB_RS20380 or GEMOB_RS31655 or GEMOB_RS27445 or GEMOB_RS20060 or GEMOB_RS21440 or GEMOB_RS17755 or GEMOB_RS33140 or GEMOB_RS21455 or GEMOB_RS34160

5. UDPglucose-Hexose-1-Phosphate Uridylyltransferase, EC 2.7.7.12
   D-galactopyranose 1-phosphate + UDPglucose <=> D-Glucose 1-phosphate + UDP-D-galactose(2-)  (cytoplasm)

6. UTP-Glucose-1-Phosphate Uridylyltransferase, EC 2.7.7.9
   D-Glucose 1-phosphate + H+ + UTP <=> Diphosphate + UDPglucose  (cytoplasm)
   Genes: GEMOB_RS03650

7. Tagatose-bisphosphate aldolase, EC 4.1.2.40
   D-Tagatose 1,6-biphosphate <=> Dihydroxyacetone phosphate + Glyceraldehyde 3-phosphate  (cytoplasm)
   Genes: GEMOB_RS24850

Genes: GEMOB_RS14780, GEMOB_RS03650, GEMOB_RS18385, GEMOB_RS08015, GEMOB_RS54810, GEMOB_RS06390, GEMOB_RS02165, GEMOB_RS24850, GEMOB_RS18675, GEMOB_RS31095, GEMOB_RS50750, GEMOB_RS14725, GEMOB_RS20380, GEMOB_RS31655, GEMOB_RS27445, GEMOB_RS20060, GEMOB_RS21440, GEMOB_RS17755, GEMOB_RS33140, GEMOB_RS21455, GEMOB_RS34160

Subsystem: Galactose metabolism